Retinol metabolism in Anaerolinea thermolimosa
Subsystem of 229919.9 (emmamglass/ProbioticsAndWomensHealth), a genome-scale metabolic model of Anaerolinea thermolimosa. It holds 3 reactions and 5 genes.
The model file names no subsystems; reactions are grouped by the subsystem or pathway that their identifiers have in BiGG, VMH, KEGG or MetaCyc, so a group may be only a fragment of its pathway.
Identifiers like hau:Haur_3830 are KEGG genes, often of other species, which seem to stand in for this genome's matching genes.

1. rxn11894, EC 1.1.1.-
   9-cis-Retinol + NADP <-> 9-cis-Retinal + NADPH + H+  (cytosol)
   Genes: hau:Haur_3830

2. Retinol: Nadp+ Oxidoreductase, EC 1.1.1.-, 1.1.1.300
   Retinol + NADP <-> Retinal + NADPH + H+  (cytosol)
   Genes: hau:Haur_3830

3. Retinol Dehydrogenase, EC 1.1.1.1, 1.1.1.105
   NAD + Retinol <-> NADH + H+ + Retinal  (cytosol)
   Genes: rpb:RPB_0946 or tuz:TUZN_2066 or hma:pNG7103 or ttf:THTE_3768

Genes: hau:Haur_3830, rpb:RPB_0946, tuz:TUZN_2066, hma:pNG7103, ttf:THTE_3768